Calvin-Benson-Bassham cycle in Lachnospiraceae bacterium
Subsystem of Generated by homology with MetaCyc database (JunGeng/Microbiota-D3), a genome-scale metabolic model of Lachnospiraceae bacterium. It holds 7 reactions and 9 genes.

- beta-D-fructose 1,6-bisphosphate <=> glycerone phosphate + D-glyceraldehyde 3-phosphate in the system. fructose-bisphosphate aldolase;fructose-1,6-bisphosphate aldolase;D-fructose-1,6-bisphosphate D-glyceraldehyde-3-phosphate-lyase (glycerone-phosphate-forming);fructose bisphosphate aldolase;D-fructose 1,6-bisphosphate aldolase (EC 4.1.2.13), encoded by WP_009251554.1.
- D-glyceraldehyde 3-phosphate <=> glycerone phosphate in the system. triose phosphate isomerase;D-glyceraldehyde-3-phosphate aldose-ketose-isomerase;triosephosphate isomerase;triose-phosphate isomerase (EC 5.3.1.1), encoded by WP_009252971.1 or WP_009252972.1.
- D-erythrose 4-phosphate + D-xylulose 5-phosphate <=> beta-D-fructofuranose 6-phosphate + D-glyceraldehyde 3-phosphate in the system. transketolase;D-fructose 6-phosphate:D-glyceraldehyde-3-phosphate glycolaldehydetransferase (EC 2.2.1.1), encoded by WP_009254806.1 or WP_009255259.1 or WP_025485588.1.
- Sedoheptulose7-phosphate + D-glyceraldehyde 3-phosphate <=> ribose-5-phosphate + D-xylulose 5-phosphate in the system. transketolase;sedoheptulose-7-phosphate:D-glyceraldehyde-3-phosphate glycoaldehyde transferase (EC 2.2.1.1), encoded by WP_009254806.1 or WP_009255259.1 or WP_025485588.1.
- ribose-5-phosphate <=> D-ribulose 5-phosphate in the system. ribose-5-phosphate isomerase;ribose-5-phosphate isomerase A;ribose 5-phosphate isomerase (EC 5.3.1.6), encoded by WP_009255710.1 or WP_025482503.1.
- D-ribulose 5-phosphate <=> D-xylulose 5-phosphate in the system. ribulose-phosphate 3-epimerase;ribulose phosphate 3-epimerase;pentose-5-phosphate 3-epimerase (EC 5.1.3.1), encoded by WP_009254804.1.
- ATP + 3-phospho-D-glycerate <=> ADP + 3-phospho-D-glyceroyl-phosphate in the system. phosphoglycerate kinase;3-phosphoglycerate kinase (EC 2.7.2.3), encoded by WP_009252972.1.

Genes: WP_009251554.1, WP_009254806.1, WP_009255259.1, WP_025485588.1, WP_009254804.1, WP_009255710.1, WP_025482503.1, WP_009252971.1, WP_009252972.1